Fluorobenzoate degradation in Escherichia coli 2860050
Subsystem of AGORA2 Escherichia coli 2860050, a genome-scale metabolic model of Escherichia coli 2860050, version 2.01. It holds 3 reactions and 1 gene.

- 3-Fluorocyclohexadiene-cis,cis-1,2-diol-1-carboxylate + NAD+ -> 3-Fluorocatechol + CO2 + NADH in the cytosol. 3-fluorocyclohexadiene-cis,cis-1,2-diol-1-carboxylate:NAD+oxidoreductase (decarboxylating), encoded by WP_000347664.1.
- 4-Fluorocyclohexadiene-cis,cis-1,2-diol-1-carboxylate + NAD+ <-> 4-Fluorocatechol + CO2 + NADH in the cytosol. 4-fluorocyclohexadiene-cis,cis-1,2-diol-1-carboxylate:NAD+oxidoreductase (decarboxylating), encoded by WP_000347664.1.
- 5-Fluorocyclohexadiene-cis,cis-1,2-diol-1-carboxylate + NAD+ <-> 4-Fluorocatechol + CO2 + NADH in the cytosol. 5-Fluorocyclohexadiene-cis,cis-1,2-diol-1-carboxylate:NAD+oxidoreductase (decarboxylating), encoded by WP_000347664.1.